Vitamin B6 metabolism in an organism or community that the file does not name
Subsystem of Pseudomonas_SEED_model (gregmedlock/psy_recon), a genome-scale metabolic model of an organism or community that the file does not name. It holds 12 reactions and 11 genes.
The model file names no subsystems; reactions are grouped by the subsystem or pathway that their identifiers have in BiGG, VMH, KEGG or MetaCyc, so a group may be only a fragment of its pathway.

- H2O + NAD + D-Erythrose4-phosphate -> NADH + 2 H+ + 4-Phosphoerythronate in the cytosol_0. D-erythrose 4-phosphate:NAD+ oxidoreductase (EC 1.2.1.72), encoded by AAO54811.1 or AAO53930.1.
- NAD + 4-Phosphoerythronate <-> NADH + H+ + 2-Oxo-3-hydroxy-4-phosphobutanoate in the cytosol_0. 4-phospho-D-erythronate:NAD+ 2-oxidoreductase (EC 1.1.1.290), encoded by AAO55537.1.
- 2-Oxoglutarate + 4-(Phosphonooxy)-threonine <-> L-Glutamate + 2-Oxo-3-hydroxy-4-phosphobutanoate in the cytosol_0. O-Phospho-4-hydroxy-L-threonine:2-oxoglutarate aminotransferase (EC 2.6.1.52), encoded by AAO55266.1.
- NAD + 4-(Phosphonooxy)-threonine <-> NADH + H+ + 2-Amino-3-oxo-4-phosphonooxybutyrate in the cytosol_0. NAD-dependent threonine 4-phosphate dehydrogenase (EC 1.1.1.262), encoded by AAO54094.1 or AAO54094.1.
- H+ + 2-Amino-3-oxo-4-phosphonooxybutyrate -> CO2 + 3-Amino-2-oxopropyl phosphate in the cytosol_0. rxn05116, encoded by AAO54094.1.
- 1-deoxy-D-xylulose5-phosphate + 3-Amino-2-oxopropyl phosphate -> 2 H2O + Phosphate + H+ + Pyridoxine phosphate in the cytosol_0. pyridoxine 5'-phosphate synthase (EC 2.6.99.2), encoded by AAO57670.1.
- ATP + Pyridoxol <-> ADP + H+ + Pyridoxine phosphate in the cytosol_0. ATP pyridoxine 5 phosphotransferase (EC 2.7.1.-, 2.7.1.35), encoded by AAO58940.1 or (AAO55795.1 or AAO53891.1).
- O2 + Pyridoxine phosphate -> Pyridoxal phosphate + H2O2 in the cytosol_0. Pyridoxine 5-phosphate:oxygen oxidoreductase (deaminating) (EC 1.4.3.5), encoded by AAO57572.1.
- ATP + Pyridoxal <-> ADP + Pyridoxal phosphate + H+ in the cytosol_0. ATP:pyridoxal 5'-phosphotransferase (EC 2.7.1.35), encoded by AAO58940.1 or (AAO55795.1 or AAO53891.1).
- H2O + 4-(Phosphonooxy)-threonine -> Phosphate + 4-Hydroxy-L-threonine in the cytosol_0. O-Phospho-4-hydroxy-L-threonine phospho-lyase (adding water) (EC 4.2.3.1), encoded by AAO55002.1.
- ATP + PM <-> ADP + H+ + Pyridoxamine phosphate in the cytosol_0. ATP:pyridoxal 5'-phosphotransferase (EC 2.7.1.35), encoded by AAO58940.1 or (AAO55795.1 or AAO53891.1).
- H2O + O2 + Pyridoxamine phosphate -> NH3 + Pyridoxal phosphate + H2O2 in the cytosol_0. Pyridoxamine-5'-phosphate:oxygen oxidoreductase (deaminating) (EC 1.4.3.5), encoded by AAO57572.1.

Genes: AAO57670.1, AAO54811.1, AAO53930.1, AAO57572.1, AAO54094.1, AAO55537.1, AAO58940.1, AAO55795.1, AAO53891.1, AAO55002.1, AAO55266.1